Fructose and mannose metabolism in Limosilactobacillus reuteri
Subsystem of Lactobacillus reuteri strain 114h (Tjmoutinho/Lactobacillus), a genome-scale metabolic model of Limosilactobacillus reuteri. It holds 7 reactions and 7 genes.
The model file names no subsystems; reactions are grouped by the subsystem or pathway that their identifiers have in BiGG, VMH, KEGG or MetaCyc, so a group may be only a fragment of its pathway.

1. D-Glucitol:NAD+ 2-oxidoreductase (rxn00634_c), EC 1.1.1.124, 1.1.1.138, 1.1.1.14
   NAD + Sorbitol <=> NADH + H+ + D-Fructose  (cytosol)
   Genes: 1598_._325_._peg_._1539

2. ATP:D-fructose 1-phosphotransferase (rxn00627_c), EC 2.7.1.3
   ATP + D-Fructose <=> ADP + H+ + D-fructose-1-phosphate  (cytosol)
   Genes: 1598_._325_._peg_._680

3. ATP:D-fructose-1-phosphate 6-phosphotransferase (rxn01492_c), EC 2.7.1.56
   ATP + D-fructose-1-phosphate <=> ADP + H+ + D-fructose-1,6-bisphosphate  (cytosol)
   Genes: 1598_._325_._peg_._2035

4. D-Fructose 1-phosphate D-glyceraldehyde-3-phosphate-lyase (rxn01870_c), EC 4.1.2.13
   D-fructose-1-phosphate <=> Glycerone-phosphate + D-Glyceraldehyde  (cytosol)
   Genes: 1598_._325_._peg_._2164

5. L-Rhamnulose-1-phosphate lactaldehyde-lyase (rxn01621_c), EC 4.1.2.19
   L-Rhamnulose 1-phosphate <=> Glycerone-phosphate + L-Lactaldehyde  (cytosol)
   Genes: 1598_._325_._peg_._2005

6. ATP:D-glyceraldehyde 3-phosphotransferase (rxn00780_c), EC 2.7.1.28
   ATP + D-Glyceraldehyde <=> ADP + H+ + Glyceraldehyde3-phosphate  (cytosol)
   Genes: 1598_._325_._peg_._247

7. D-Mannose 6-phosphate 1,6-phosphomutase (rxn01329_c), EC 5.4.2.8
   D-mannose-6-phosphate <=> D-Mannose1-phosphate  (cytosol)
   Genes: 1598_._325_._peg_._890

Genes: 1598_._325_._peg_._247, 1598_._325_._peg_._2035, 1598_._325_._peg_._680, 1598_._325_._peg_._2164, 1598_._325_._peg_._1539, 1598_._325_._peg_._2005, 1598_._325_._peg_._890